One subsystem of Lachnobacterium_bovis_C6A12_[LacbovC6A12_FD]-draft (thh32/MiMiC2), a genome-scale metabolic model of Lachnobacterium bovis C6A12: 4 reactions and 2 genes.

- H2O + L-Aspartate + O2 → NH3 + Oxaloacetate + H2O2 in the cytosol. L-Aspartic acid:oxygen oxidoreductase (deaminating) (EC 1.4.3.16), encoded by scaffold00001_94984_96123. KEGG R00357; MetaNetX MNXR96088.
- L-Aspartate + O2 → H+ + H2O2 + Iminoaspartate in the cytosol. L-aspartate:oxygen oxidoreductase (EC 1.4.3.16), encoded by scaffold00001_94984_96123. KEGG R00481; MetaNetX MNXR96094.
- Iminoaspartate + Glycerone-phosphate → 2 H2O + Phosphate + Quinolinate in the cytosol. glycerone phosphate:iminosuccinate alkyltransferase (cyclizing) (EC 2.5.1.72), encoded by scaffold00001_94702_93839. KEGG R04292; MetaNetX MNXR103400.
- L-Aspartate + Fumarate → H+ + Iminoaspartate + Succinate in the cytosol. L-aspartate : fumarate oxidoreductase (deaminating) (EC 1.4.3.16), encoded by scaffold00001_94984_96123.

Genes: scaffold00001_94984_96123, scaffold00001_94702_93839

Subsystem: nicotine biosynthesis